Gut microbiome atlas model msp_0689: genome-scale metabolic model of Clostridiales bacterium UBA1701 / Clostridia bacterium CIM:MAG 26 (metagenomic species pangenome msp_0689)
An automatically built model of a metagenomic species pangenome from the Human Gut Microbiome Atlas. It has no gene rules.

The model has 1378 reactions, 1406 metabolites and 0 genes. Metabolites by compartment: cytosol 1266, boundary 139, extracellularC 1.
The model file names no subsystems; reactions are grouped by the subsystem or pathway that their identifiers have in BiGG, VMH, KEGG or MetaCyc, so a group may be only a fragment of its pathway.

Subsystems (reactions, genes):
- Reactions with no subsystem: 418, 0
- Transport: 150, 0
- Exchange and demand reactions: 131, 0
- Purine metabolism: 59, 0
- Pyrimidine metabolism: 44, 0
- Cysteine and methionine metabolism: 30, 0
- Fatty acid biosynthesis: 23, 0
- Glycine, serine and threonine metabolism: 19, 0
- Aminoacyl-tRNA biosynthesis: 18, 0
- Nicotinate and nicotinamide metabolism: 17, 0
- Arginine and proline metabolism: 15, 0
- Terpenoid backbone biosynthesis: 15, 0
- Glycolysis / Gluconeogenesis: 14, 0
- Starch and sucrose metabolism: 14, 0
- Alanine, aspartate and glutamate metabolism: 14, 0
- Amino sugar and nucleotide sugar metabolism: 14, 0
- One carbon pool by folate: 14, 0
- Porphyrin and chlorophyll metabolism: 12, 0
- Pentose phosphate pathway: 12, 0
- Pantothenate and CoA biosynthesis: 11, 0
- Lysine biosynthesis: 11, 0
- Phenylalanine, tyrosine and tryptophan biosynthesis: 11, 0
- Pentose and glucuronate interconversions: 10, 0
- Glyoxylate and dicarboxylate metabolism: 10, 0
- Thiamine metabolism: 10, 0
- Glycerolipid metabolism: 10, 0
- Drug metabolism - other enzymes: 10, 0
- Riboflavin metabolism: 9, 0
- Benzoate degradation: 9, 0
- Pyruvate metabolism: 8, 0
- Glycerophospholipid metabolism: 8, 0
- Fatty Acid Degradation: 8, 0
- Peptidoglycan biosynthesis: 8, 0
- Streptomycin biosynthesis: 7, 0
- Tyrosine metabolism: 7, 0
- Fructose and mannose metabolism: 7, 0
- Propanoate metabolism: 7, 0
- Methane metabolism: 6, 0
- Galactose metabolism: 6, 0
- Citrate cycle (TCA cycle): 6, 0
- Butanoate metabolism: 6, 0
- Primary bile acid biosynthesis: 6, 0
- Chloroalkane and chloroalkene degradation: 6, 0
- Lysine degradation: 5, 0
- Phenylalanine metabolism: 5, 0
- Ubiquinone and other terpenoid-quinone biosynthesis: 5, 0
- Cyanoamino acid metabolism: 5, 0
- Valine, leucine and isoleucine degradation: 5, 0
- Chlorocyclohexane and chlorobenzene degradation: 5, 0
- Nitrogen metabolism: 4, 0
- beta-Alanine metabolism: 4, 0
- Sphingolipid metabolism: 4, 0
- Ascorbate and aldarate metabolism: 4, 0
- Vitamin B6 metabolism: 3, 0
- Taurine and hypotaurine metabolism: 3, 0
- D-Glutamine and D-glutamate metabolism: 3, 0
- Synthesis and degradation of ketone bodies: 3, 0
- Sulfur metabolism: 3, 0
- Carbon fixation in photosynthetic organisms: 3, 0
- Folate biosynthesis: 3, 0
- Valine, leucine and isoleucine biosynthesis: 3, 0
- Tryptophan metabolism: 3, 0
- Aminobenzoate degradation: 3, 0
- Tropane, piperidine and pyridine alkaloid biosynthesis: 3, 0
- Selenocompound metabolism: 3, 0
- alpha-Linolenic acid metabolism: 3, 0
- Nitrotoluene degradation: 3, 0
- D-Alanine metabolism: 2, 0
- Glutathione metabolism: 2, 0
- Inositol phosphate metabolism: 2, 0
- L-idonate degradation: 2, 0
- Histidine metabolism: 2, 0
- Styrene degradation: 2, 0
- Butirosin and neomycin biosynthesis: 2, 0
- Limonene and pinene degradation: 2, 0
- (aminomethyl)phosphonate degradation: 1, 0
- pyruvate fermentation to acetate and lactate I: 1, 0
- superoxide radicals degradation: 1, 0
- S-methyl-5-thio-alpha-D-ribose 1-phosphate degradation II: 1, 0
- Toluene degradation: 1, 0
- succinoglycan biosynthesis: 1, 0
- 4-hydroxyphenylacetate degradation: 1, 0
- sedoheptulose bisphosphate bypass: 1, 0
- L-lysine biosynthesis I: 1, 0
- C5-Branched dibasic acid metabolism: 1, 0
- arachidonate metabolites biosynthesis: 1, 0
- Arachidonic acid metabolism: 1, 0
- glycocholate metabolism (bacteria): 1, 0
- superpathway of seleno-compound metabolism: 1, 0
- Caprolactam degradation: 1, 0
- Steroid hormone biosynthesis: 1, 0
- D-Arginine and D-ornithine metabolism: 1, 0
- lactose degradation II: 1, 0
- Phenylpropanoid biosynthesis: 1, 0
- N-methyl-Δ1-pyrrolinium cation biosynthesis: 1, 0
- Ethylbenzene degradation: 1, 0
- poly(ribitol phosphate) wall teichoic acid biosynthesis I (B. subtilis): 1, 0
- Xylene degradation: 1, 0
- Biosynthesis of ansamycins: 1, 0
- kojibiose degradation: 1, 0
- oxalate degradation II: 1, 0
- long-chain fatty acid activation: 1, 0
- N-Glycan biosynthesis: 1, 0
- S-adenosyl-L-methionine cycle I: 1, 0
- Ether lipid metabolism: 1, 0
- Penicillin and cephalosporin biosynthesis: 1, 0
- UREA CYCLE: 1, 0
- vancomycin resistance I: 1, 0
- Biosynthesis of unsaturated fatty acids: 1, 0
- enterobacterial common antigen biosynthesis: 1, 0
- superpathway of fatty acid biosynthesis II (plant): 1, 0
- spermine and spermidine degradation I: 1, 0
- superpathway of phospholipid biosynthesis I (bacteria): 1, 0
- Flavone and flavonol biosynthesis: 1, 0
- Retinol metabolism: 1, 0
- Lipoic acid metabolism: 1, 0
- Phosphonate and phosphinate metabolism: 1, 0
- ATP biosynthesis: 1, 0
- L-leucine degradation I: 1, 0

Biomass reaction Biomass_Bacteria: 54.613 H2O + 59.98 ATP + 0.001787 NAD + 4.5e-05 NADH + 0.000335 NADPH + 0.000112 NADP + 0.000168 CoA + 0.01128 NH3 + 0.000223 FAD + 0.000223 Pyridoxal phosphate + 0.000223 S-Adenosyl-L-methionine + 0.000279 Acetyl-CoA + 0.2557 L-Glutamate + 0.000223 Heme + 0.003008 Mn2+ + 0.5953 Glycine + 0.003008 Zn2+ + 0.4991 L-Alanine + 0.2091 GTP + 0.3334 L-Lysine + 0.2342 L-Aspartate + 0.000223 GSH + 0.00376 Sulfate + 0.2874 L-Arginine + 0.1298 CTP + 0.2557 L-Glutamine + 0.2097 L-Serine + 0.000223 TPP + 0.003008 Cu2+ + 0.1493 L-Methionine + 0.1401 UTP + 0.004512 Ca2+ + 0.05523 L-Tryptophan + 0.18 L-Phenylalanine + 0.134 L-Tyrosine + 3.1e-05 Malonyl-CoA + 9.8e-05 Succinyl-CoA + 0.08899 L-Cysteine + 0.000223 Tetrahydrofolate + 0.004512 Cl- + 0.4378 L-Leucine + 0.02481 dATP + 0.03327 Putrescine + 0.0921 L-Histidine + 0.000223 5-10-Methylenetetrahydrofolate + 0.2148 L-Proline + 0.2342 L-Asparagine + 0.003008 Co2+ + 0.4119 L-Valine + 0.2465 L-Threonine + 0.000223 10-Formyltetrahydrofolate + 0.000223 Chorismate + 0.000223 Riboflavin + 0.02561 dGTP + 0.007519 Mg + 0.006744 Spermidine + 0.2823 L-Isoleucine + 0.000223 5-Methyltetrahydrofolate + 0.02561 dCTP + 0.02481 TTP + 0.000223 Siroheme + 5.5e-05 Bactoprenyl diphosphate + 0.006767 Fe2+ + 0.006767 fe3 + 0.001345 two linked disacharide tripeptide murein units (uncrosslinked, middle of chain) + 0.000605 two disacharide linked murein units, tripeptide crosslinked tetrapeptide (A2pm->D-ala) (middle of chain) + 0.005381 two linked disacharide tetrapeptide murein units (uncrosslinked, middle of chain) + 0.005448 two disacharide linked murein units, tetrapeptide corsslinked tetrapeptide (A2pm->D-ala) (middle of chain) + 0.000673 three disacharide linked murein units (tetrapeptide crosslinked tetrapeptide (A2pm->D-ala) & tetrapeptide corsslinked tetrapeptide (A2pm->D-ala)) (middle of chain) => 59.81 ADP + 58.8062 Phosphate + 0.7498 PPi + 59.81 H+ + Biomass